# O-Antigen nucleotide sugar biosynthesis - Bifidobacterium catenulatum subsp. puerorum PV20-2
KEGG pathway bka00541
Organism: Bifidobacterium catenulatum subsp. puerorum PV20-2 (Prokaryotes > Bacteria > Actinomycetota > Bifidobacterium)
Genes are placed on KEGG's reference pathway by orthology. The organism may not use every step.
Only part of this genome's gene assignments is listed here.
Class: Metabolism > Glycan biosynthesis and metabolism

[Reactions]
dTDP-glucose => dTDP-4-oxo-6-deoxy-D-glucose. dTDP-glucose <=> dTDP-4-oxo-6-deoxy-D-glucose + H2O (R06513, EC 4.2.1.46). Catalysed by dTDP-glucose 4,6-dehydratase: AH68_09300.
N-Acetyl-alpha-D-glucosamine 1-phosphate => UDP-N-acetyl-alpha-D-glucosamine. UTP + N-Acetyl-alpha-D-glucosamine 1-phosphate <=> Diphosphate + UDP-N-acetyl-alpha-D-glucosamine (R00416, EC 2.7.7.23). Catalysed by bifunctional UDP-N-acetylglucosamine pyrophosphorylase / glucosamine-1-phosphate N-acetyltransferase: glmU (AH68_05305).
